Gut microbiome atlas model msp_0027: Polyketide sugar unit biosynthesis
Organism: Parabacteroides merdae (metagenomic species pangenome msp_0027)
6 reactions.
The model file names no subsystems; reactions are grouped by the subsystem or pathway that their identifiers have in BiGG, VMH, KEGG or MetaCyc, so a group may be only a fragment of its pathway.

- 2-Oxoglutarate + dTDP-4-amino-4,6-dideoxy-D-glucose → L-Glutamate + dTDP-4-oxo-6-deoxy-D-glucose in the cytosol. dTDP-4-amino-4,6-dideoxy-D-glucose:2-oxoglutarate aminotransferase (EC 2.6.1.33), no gene assigned.
- dTDP-4-oxo-6-deoxy-D-glucose → H2O + dTDP-3,4-dioxo-2,6-dideoxy-D-glucose in the cytosol. rxn03807 (EC 4.2.1.-, 4.2.1.159), no gene assigned.
- NADPH + H+ + dTDP-3,4-dioxo-2,6-dideoxy-D-glucose ⇌ NADP + dTDP-4-oxo-2,6-dideoxy-D-glucose in the cytosol. dTDP-4-oxo-2,6-dideoxy-D-glucose:NADP+ 3-oxidoreductase (EC 1.1.1.-), no gene assigned.
- dTDP-4-oxo-6-deoxy-D-glucose → H2O + H+ + dTDP 1-ester with (6R)-5,6-dihydro-4-hydroxy-6-methyl-5-oxo-2H-pyran in the cytosol. rxn04290 (EC 4.2.1.-), no gene assigned.
- 2-Oxoglutarate + dTDP-3-amino-3,6-dideoxy-D-glucose → L-Glutamate + dTDP-3-oxo-6-deoxy-D-glucose in the cytosol. rxn04285 (EC 2.6.1.89), no gene assigned.
- 2-Oxoglutarate + dTDP-3-amino-3,4,6-trideoxy-D-glucose → L-Glutamate + dTDP-3-oxo-4,6-dideoxy-D-glucose in the cytosol. rxn04288 (EC 2.6.1.-), no gene assigned.